A KEGG organism pathway
Organism: Flavobacterium sp. YJ01 (Prokaryotes > Bacteria > Bacteroidota > Flavobacterium)
The steps and any description are KEGG's general ones. This genome's genes are matched to them by orthology.
Only part of this genome's gene assignments is listed here.

## Reaction sequence 1 (genes listed for only part of it)
1. L-Methionine => S-Adenosyl-L-methionine. Orthophosphate + Diphosphate + S-Adenosyl-L-methionine <=> ATP + L-Methionine + H2O (R00177, EC 2.5.1.6). Catalysed by S-adenosylmethionine synthetase: metK (P0R33_10360).
2. S-Adenosyl-L-methionine => S-Adenosyl-L-homocysteine. S-Adenosyl-L-methionine + DNA cytosine <=> S-Adenosyl-L-homocysteine + 5-Methylcytosine in DNA (R04858, EC 2.1.1.37). Catalysed by DNA (cytosine-5)-methyltransferase 1: dcm (P0R33_11135), dcm (P0R33_14415).
3. S-Adenosyl-L-homocysteine => L-Homocysteine. S-Adenosyl-L-homocysteine + H2O <=> Adenosine + L-Homocysteine (R00192, EC 3.13.2.1). Catalysed by adenosylhomocysteinase: ahcY (P0R33_09895).
4. L-Serine + L-Homocysteine => L-Cystathionine. Reaction R01290.

## Further reactions
- 2-Oxobutanoate <=> (S)-2-Aminobutanoate. (S)-2-Aminobutanoate + 2-Oxoglutarate <=> 2-Oxobutanoate + L-Glutamate (R10991, EC 2.6.1.42). Catalysed by branched-chain amino acid aminotransferase: P0R33_19265.
- O-Phospho-L-serine <=> 3-Phosphonooxypyruvate. O-Phospho-L-serine + 2-Oxoglutarate <=> 3-Phosphonooxypyruvate + L-Glutamate (R04173, EC 2.6.1.52). Catalysed by phosphoserine aminotransferase: serC (P0R33_04470).
- O-Acetyl-L-serine => S-Sulfo-L-cysteine. O-Acetyl-L-serine + Thiosulfate <=> S-Sulfo-L-cysteine + Acetate (R03132, EC 2.5.1.144). Catalysed by S-sulfo-L-cysteine synthase (O-acetyl-L-serine-dependent): cysM (P0R33_04275).
- (2R)-3-Sulfolactate <=> 3-Sulfopyruvate. (2R)-3-Sulfolactate + NAD+ <=> 3-Sulfopyruvate + NADH + H+ (R07136, EC 1.1.1.37). Catalysed by malate dehydrogenase: mdh (P0R33_05345).

This pathway is Cysteine and methionine metabolism - Flavobacterium sp. YJ01.
KEGG pathway fly00270
Class: Metabolism > Amino acid metabolism
